A KEGG organism pathway
Organism: Sedimentisphaera salicampi (Prokaryotes > Bacteria > Planctomycetota > Sedimentisphaera)
The steps and any description are KEGG's general ones. This genome's genes are matched to them by orthology.

Reaction sequence 1
(1) IMP => Xanthosine 5'-phosphate. IMP + NAD+ + H2O <=> Xanthosine 5'-phosphate + NADH + H+ (R01130, EC 1.1.1.205). Catalysed by IMP dehydrogenase: guaB (STSP1_01587).
(2) Xanthosine 5'-phosphate => GMP. ATP + Xanthosine 5'-phosphate + Ammonia <=> AMP + Diphosphate + GMP (R01230, EC 6.3.5.2). Catalysed by GMP synthase (glutamine-hydrolysing): guaA (STSP1_01586). Alternatively: ATP + Xanthosine 5'-phosphate + L-Glutamine + H2O <=> AMP + Diphosphate + GMP + L-Glutamate (R01231, EC 6.3.5.2). Catalysed by GMP synthase (glutamine-hydrolysing): guaA.
(3) GMP <=> GDP. ATP + GMP <=> ADP + GDP (R00332, EC 2.7.4.8). Catalysed by guanylate kinase: gmk_1 (STSP1_00268), gmk_2 (STSP1_01848).
(4) GDP <=> GTP. ATP + GDP <=> ADP + GTP (R00330, EC 2.7.4.6). Catalysed by nucleoside-diphosphate kinase: ndk (STSP1_01448).

Reaction sequence 2
(1) UMP <=> UDP. ATP + UMP <=> ADP + UDP (R00158, EC 2.7.4.22). Catalysed by uridylate kinase: pyrH (STSP1_02408).
(2) UDP <=> UTP. ATP + UDP <=> ADP + UTP (R00156, EC 2.7.4.6). Catalysed by nucleoside-diphosphate kinase: ndk.
(3) UTP => CTP. ATP + UTP + Ammonia <=> ADP + Orthophosphate + CTP (R00571, EC 6.3.4.2). Catalysed by CTP synthase: pyrG (STSP1_00369). Alternatively: ATP + UTP + L-Glutamine + H2O <=> ADP + Orthophosphate + CTP + L-Glutamate (R00573, EC 6.3.4.2). Catalysed by CTP synthase: pyrG.
(4) CTP <=> CDP. ATP + CDP <=> ADP + CTP (R00570, EC 2.7.4.6). Catalysed by nucleoside-diphosphate kinase: ndk.

Reaction sequence 3
(1) IMP => N6-(1,2-Dicarboxyethyl)-AMP. GTP + IMP + L-Aspartate <=> GDP + Orthophosphate + N6-(1,2-Dicarboxyethyl)-AMP (R01135, EC 6.3.4.4). Catalysed by adenylosuccinate synthase: purA (STSP1_01478).
(2) N6-(1,2-Dicarboxyethyl)-AMP => AMP. N6-(1,2-Dicarboxyethyl)-AMP <=> Fumarate + AMP (R01083, EC 4.3.2.2). Catalysed by adenylosuccinate lyase: purB (STSP1_02236).
(3) AMP <=> ADP. ATP + AMP <=> 2 ADP (R00127, EC 2.7.4.3). Catalysed by adenylate kinase: adk (STSP1_02090).
(4) ADP <=> ATP. ATP + NDP <=> ADP + Nucleoside triphosphate (R00331, EC 2.7.4.6). Catalysed by nucleoside-diphosphate kinase: ndk.

Reaction sequence 4
(1) ADP => dADP. dADP + Thioredoxin disulfide + H2O <=> Thioredoxin + ADP (R02017, EC 1.17.4.1). Catalysed by ribonucleoside-diphosphate reductase alpha chain: nrdJ (STSP1_02191).
(2) dADP <=> dATP. ATP + dADP <=> ADP + dATP (R01137, EC 2.7.4.6). Catalysed by nucleoside-diphosphate kinase: ndk.
(3) New starting compound: GDP => dGDP. dGDP + Thioredoxin disulfide + H2O <=> GDP + Thioredoxin (R02019, EC 1.17.4.1). Catalysed by ribonucleoside-diphosphate reductase alpha chain: nrdJ.
(4) dGDP <=> dGTP. ATP + dGDP <=> ADP + dGTP (R01857, EC 2.7.4.6). Catalysed by nucleoside-diphosphate kinase: ndk.
(5) New starting compound: CDP => dCDP. dCDP + Thioredoxin disulfide + H2O <=> Thioredoxin + CDP (R02024, EC 1.17.4.1). Catalysed by ribonucleoside-diphosphate reductase alpha chain: nrdJ.
(6) dCDP <=> dCTP. ATP + dCDP <=> ADP + dCTP (R02326, EC 2.7.4.6). Catalysed by nucleoside-diphosphate kinase: ndk.
(7) New starting compound: UDP <=> dUDP. dUDP + Thioredoxin disulfide + H2O <=> Thioredoxin + UDP (R02018, EC 1.17.4.1). Catalysed by ribonucleoside-diphosphate reductase alpha chain: nrdJ.
(8) dUDP <=> dUTP. ATP + dUDP <=> ADP + dUTP (R02331, EC 2.7.4.6). Catalysed by nucleoside-diphosphate kinase: ndk.

Reaction sequence 5 (genes listed for only part of it)
(1) UDP <=> dUDP. Reaction R02018 (nrdJ), as in step 7 of reaction sequence 4.
(2) dUDP <=> dUTP. Reaction R02331 (ndk), as in step 8 of reaction sequence 4.
(3) dUTP => dUMP. Reaction R02100. No gene is listed for this step.
(4) dUMP => dTMP. 5,10-Methylenetetrahydrofolate + dUMP + NADPH + H+ <=> Tetrahydrofolate + dTMP + NADP+ (R06613, EC 2.1.1.148). Catalysed by thymidylate synthase (FAD): thyX (STSP1_01018).
(5) dTMP => dTDP. ATP + dTMP <=> ADP + dTDP (R02094, EC 2.7.4.9). Catalysed by dTMP kinase: tmk (STSP1_01804).
(6) dTDP <=> dTTP. ATP + dTDP <=> ADP + dTTP (R02093, EC 2.7.4.6). Catalysed by nucleoside-diphosphate kinase: ndk.

Further reactions
* IMP => Inosine. IMP + H2O <=> Inosine + Orthophosphate (R01126, EC 3.1.3.5). Catalysed by 5'/3'-nucleotidase: surE (STSP1_00012).
* AMP => Adenosine. AMP + H2O <=> Adenosine + Orthophosphate (R00183, EC 3.1.3.5). Catalysed by 5'/3'-nucleotidase: surE.
* GMP => Guanosine. GMP + H2O <=> Guanosine + Orthophosphate (R01227, EC 3.1.3.5). Catalysed by 5'/3'-nucleotidase: surE.
* Hypoxanthine => IMP. IMP + Diphosphate <=> Hypoxanthine + 5-Phospho-alpha-D-ribose 1-diphosphate (R01132, EC 2.4.2.8). Catalysed by hypoxanthine phosphoribosyltransferase: hpt (STSP1_02033).
* dGTP => Deoxyguanosine. dGTP + H2O <=> Deoxyguanosine + Triphosphate (R01856, EC 3.1.5.1). Catalysed by dGTPase: dgt (STSP1_00747).
* dGMP => Deoxyguanosine. dGMP + H2O <=> Deoxyguanosine + Orthophosphate (R01968, EC 3.1.3.5). Catalysed by 5'/3'-nucleotidase: surE.
* Guanine => GMP. GMP + Diphosphate <=> Guanine + 5-Phospho-alpha-D-ribose 1-diphosphate (R01229, EC 2.4.2.8). Catalysed by hypoxanthine phosphoribosyltransferase: hpt.
* dGMP <=> dGDP. ATP + dGMP <=> ADP + dGDP (R02090, EC 2.7.4.8). Catalysed by guanylate kinase: gmk_1, gmk_2.
* Uracil => UMP. UMP + Diphosphate <=> Uracil + 5-Phospho-alpha-D-ribose 1-diphosphate (R00966, EC 2.4.2.9). Catalysed by pyrimidine operon attenuation protein / uracil phosphoribosyltransferase: pyrR (STSP1_02397).
* UMP => Uridine. UMP + H2O <=> Uridine + Orthophosphate (R00963, EC 3.1.3.5). Catalysed by 5'/3'-nucleotidase: surE.
* Uridine => UMP. ATP + Uridine <=> ADP + UMP (R00964, EC 2.7.1.48). Catalysed by uridine kinase: udk (STSP1_00218).
* Uridine => UMP. GTP + Uridine <=> GDP + UMP (R00968, EC 2.7.1.48). Catalysed by uridine kinase: udk.
* CMP => Cytidine. CMP + H2O <=> Cytidine + Orthophosphate (R00511, EC 3.1.3.5). Catalysed by 5'/3'-nucleotidase: surE.
* Cytidine => CMP. ATP + Cytidine <=> ADP + CMP (R00513, EC 2.7.1.48). Catalysed by uridine kinase: udk.
* CMP <=> CDP. ATP + CMP <=> ADP + CDP (R00512, EC 2.7.4.25). Catalysed by CMP/dCMP kinase: cmk (STSP1_00467).
* Cytidine => CMP. GTP + Cytidine <=> GDP + CMP (R00517, EC 2.7.1.48). Catalysed by uridine kinase: udk.
* dUMP => dUDP. ATP + dUMP <=> ADP + dUDP (R02098, EC 2.7.4.9). Catalysed by dTMP kinase: tmk.
* dUMP => Deoxyuridine. dUMP + H2O <=> Deoxyuridine + Orthophosphate (R02102, EC 3.1.3.5). Catalysed by 5'/3'-nucleotidase: surE.
* dCMP => Deoxycytidine. dCMP + H2O <=> Deoxycytidine + Orthophosphate (R01664, EC 3.1.3.5). Catalysed by 5'/3'-nucleotidase: surE.
* dCMP <=> dCDP. ATP + dCMP <=> ADP + dCDP (R01665, EC 2.7.4.25). Catalysed by CMP/dCMP kinase: cmk.
* dTMP => Thymidine. dTMP + H2O <=> Thymidine + Orthophosphate (R01569, EC 3.1.3.5). Catalysed by 5'/3'-nucleotidase: surE.
* dTTP => dTMP. dTTP + H2O <=> dTMP + Diphosphate (R11323, EC 3.6.1.-). Catalysed by nucleoside triphosphate pyrophosphatase: yhdE (STSP1_01724).
* Xanthine => Xanthosine 5'-phosphate. Xanthosine 5'-phosphate + Diphosphate <=> Xanthine + 5-Phospho-alpha-D-ribose 1-diphosphate (R02142, EC 2.4.2.8). Catalysed by hypoxanthine phosphoribosyltransferase: hpt.
* Xanthosine 5'-phosphate => Xanthosine. Xanthosine 5'-phosphate + H2O <=> Xanthosine + Orthophosphate (R02719, EC 3.1.3.5). Catalysed by 5'/3'-nucleotidase: surE.
* UTP => UMP. UTP + H2O <=> UMP + Diphosphate (R00662, EC 3.6.1.-). Catalysed by nucleoside triphosphate pyrophosphatase: yhdE.
* CTP => CMP. CTP + H2O <=> CMP + Diphosphate (R00515, EC 3.6.1.-). Catalysed by nucleoside triphosphate pyrophosphatase: yhdE.
* XTP => Xanthosine 5'-phosphate. XTP + H2O <=> Xanthosine 5'-phosphate + Diphosphate (R02720, EC 3.6.1.66). Catalysed by XTP/dITP diphosphohydrolase: rdgB (STSP1_01057).
* dIDP <=> dITP. ATP + dIDP <=> ADP + dITP (R03530, EC 2.7.4.6). Catalysed by nucleoside-diphosphate kinase: ndk.
* dITP => 2'-Deoxyinosine 5'-phosphate. dITP + H2O <=> 2'-Deoxyinosine 5'-phosphate + Diphosphate (R03531, EC 3.6.1.66). Catalysed by XTP/dITP diphosphohydrolase: rdgB.
* 2'-Deoxyinosine 5'-phosphate => Deoxyinosine. 2'-Deoxyinosine 5'-phosphate + H2O <=> Deoxyinosine + Orthophosphate (R12958, EC 3.1.3.5). Catalysed by 5'/3'-nucleotidase: surE.
* IDP <=> ITP. ATP + IDP <=> ADP + ITP (R00722, EC 2.7.4.6). Catalysed by nucleoside-diphosphate kinase: ndk.
* dAMP <=> dADP. ATP + dAMP <=> ADP + dADP (R01547, EC 2.7.4.3). Catalysed by adenylate kinase: adk.
* dAMP => Deoxyadenosine. dAMP + H2O <=> Deoxyadenosine + Orthophosphate (R02088, EC 3.1.3.5). Catalysed by 5'/3'-nucleotidase: surE.

Name of this pathway: Nucleotide metabolism - Sedimentisphaera salicampi
KEGG pathway pbp01232
Class: Pathway map

Modules complete in this genome
* Adenine ribonucleotide biosynthesis, IMP => ADP,ATP (M00049)
* Guanine ribonucleotide biosynthesis, IMP => GDP,GTP (M00050)
* Pyrimidine ribonucleotide biosynthesis, UMP => UDP/UTP,CDP/CTP (M00052)
